One subsystem of GCA_000012845.1 (dienerlab/2026_strain_course), a genome-scale metabolic model of an organism or community that the file does not name: 3 reactions and 3 genes.

reaction | equation | compartment | EC | gene rule | PMID
L-glutamate 1-carboxy-lyase (4-aminobutanoate-forming) | H+ + L-Glutamate → CO2 + GABA | cytosol | 4.1.1.15 | CP000140_1_818 | -
L-aspartate 1-carboxy-lyase (beta-alanine-forming) | H+ + L-Aspartate → CO2 + beta-Alanine | cytosol | 4.1.1.15 | CP000140_1_215 or CP000140_1_818 | -
3-Sulfo-L-alanine carboxy-lyase (taurine-forming) | H+ + L-Cysteate → CO2 + Taurine | cytosol | 4.1.1.15 | CP000140_1_694 or CP000140_1_818 | -

Subsystem: L-glutamate degradation IX (via 4-aminobutanoate)